Organism: Homo sapiens

Associated metabolites
PA(18:1(12Z)-O(9S,10R)/i-21:0); PA(18:1(12Z)-O(9S,10R)/i-22:0); PA(18:1(12Z)-O(9S,10R)/i-24:0); PA(18:1(12Z)-O(9S,10R)/P-16:0); PA(18:1(9Z)-O(12,13)/10:0); PA(18:1(9Z)-O(12,13)/12:0); PA(18:1(9Z)-O(12,13)/13:0); PA(18:1(9Z)-O(12,13)/14:0); PA(18:1(9Z)-O(12,13)/14:1(9Z)); PA(18:1(9Z)-O(12,13)/15:0); PA(18:1(9Z)-O(12,13)/16:0); PA(18:1(9Z)-O(12,13)/16:1(9Z)); PA(18:1(9Z)-O(12,13)/17:0); PA(18:1(9Z)-O(12,13)/18:0); PA(18:1(9Z)-O(12,13)/18:1(11Z)); PA(18:1(9Z)-O(12,13)/18:1(9Z)); PA(18:1(9Z)-O(12,13)/18:2(9Z,11Z)); PA(18:1(9Z)-O(12,13)/18:2(9Z,12Z)); PA(18:1(9Z)-O(12,13)/18:3(6Z,9Z,12Z)); PA(18:1(9Z)-O(12,13)/18:3(9Z,12Z,15Z)); PA(18:1(9Z)-O(12,13)/18:4(6Z,9Z,12Z,15Z)); PA(18:1(9Z)-O(12,13)/19:0); PA(18:1(9Z)-O(12,13)/19:2(10Z,13Z)); PA(18:1(9Z)-O(12,13)/20:0); PA(18:1(9Z)-O(12,13)/20:1(11Z)); PA(18:1(9Z)-O(12,13)/20:2(11Z,14Z)); PA(18:1(9Z)-O(12,13)/20:3(5Z,8Z,11Z)); PA(18:1(9Z)-O(12,13)/20:3(8Z,11Z,14Z)); PA(18:1(9Z)-O(12,13)/20:4(5Z,8Z,11Z,14Z)); PA(18:1(9Z)-O(12,13)/20:4(8Z,11Z,14Z,17Z)); PA(18:1(9Z)-O(12,13)/20:5(5Z,8Z,11Z,14Z,17Z)); PA(18:1(9Z)-O(12,13)/21:0); PA(18:1(9Z)-O(12,13)/22:0); PA(18:1(9Z)-O(12,13)/22:1(13Z)); PA(18:1(9Z)-O(12,13)/22:2(13Z,16Z)); PA(18:1(9Z)-O(12,13)/22:4(7Z,10Z,13Z,16Z)); PA(18:1(9Z)-O(12,13)/22:5(4Z,7Z,10Z,13Z,16Z)); PA(18:1(9Z)-O(12,13)/22:5(7Z,10Z,13Z,16Z,19Z)); PA(18:1(9Z)-O(12,13)/22:6(4Z,7Z,10Z,13Z,16Z,19Z)); PA(18:1(9Z)-O(12,13)/24:0); PA(18:1(9Z)-O(12,13)/24:1(15Z)); PA(18:1(9Z)-O(12,13)/2:0); PA(18:1(9Z)-O(12,13)/8:0); PA(18:1(9Z)-O(12,13)/a-13:0); PA(18:1(9Z)-O(12,13)/a-15:0); PA(18:1(9Z)-O(12,13)/a-17:0); PA(18:1(9Z)-O(12,13)/a-21:0); PA(18:1(9Z)-O(12,13)/a-25:0); PA(18:1(9Z)-O(12,13)/i-12:0); PA(18:1(9Z)-O(12,13)/i-13:0); PA(18:1(9Z)-O(12,13)/i-14:0); PA(18:1(9Z)-O(12,13)/i-15:0); PA(18:1(9Z)-O(12,13)/i-16:0); PA(18:1(9Z)-O(12,13)/i-17:0); PA(18:1(9Z)-O(12,13)/i-18:0); PA(18:1(9Z)-O(12,13)/i-19:0); PA(18:1(9Z)-O(12,13)/i-20:0); PA(18:1(9Z)-O(12,13)/i-21:0); PA(18:1(9Z)-O(12,13)/i-22:0); PA(18:1(9Z)-O(12,13)/i-24:0); PA(18:1(9Z)-O(12,13)/P-16:0); PA(18:1(9Z)/14:0); PA(18:1(9Z)/14:1(9Z)); PA(18:1(9Z)/15:0); PA(18:1(9Z)/16:0); PA(18:1(9Z)/16:1(9Z)); PA(18:1(9Z)/18:0); PA(18:1(9Z)/18:1(12Z)-2OH(9,10)); PA(18:1(9Z)/18:1(12Z)-O(9S,10R)); PA(18:1(9Z)/18:1(9Z)-O(12,13)); PA(18:1(9Z)/18:2(10E,12Z)+=O(9)); PA(18:1(9Z)/18:2(9Z,11E)+=O(13)); PA(18:1(9Z)/18:2(9Z,12Z)); PA(18:1(9Z)/18:3(10,12,15)-OH(9)); PA(18:1(9Z)/18:3(6Z,9Z,12Z)); PA(18:1(9Z)/18:3(9,11,15)-OH(13)); PA(18:1(9Z)/18:3(9Z,12Z,15Z)); PA(18:1(9Z)/18:4(6Z,9Z,12Z,15Z)); PA(18:1(9Z)/20:0); PA(18:1(9Z)/20:1(11Z)); PA(18:1(9Z)/20:2(11Z,14Z)); PA(18:1(9Z)/20:3(5Z,11Z,14Z)-O(8,9)); PA(18:1(9Z)/20:3(5Z,8Z,11Z)); PA(18:1(9Z)/20:3(5Z,8Z,11Z)-O(14R,15S)); PA(18:1(9Z)/20:3(5Z,8Z,14Z)-O(11S,12R)); PA(18:1(9Z)/20:3(6,8,11)-OH(5)); PA(18:1(9Z)/20:3(8Z,11Z,14Z)); PA(18:1(9Z)/20:3(8Z,11Z,14Z)-2OH(5,6)); PA(18:1(9Z)/20:3(8Z,11Z,14Z)-O(5,6)); PA(18:1(9Z)/20:4(5E,8Z,12Z,14Z)-OH(11R)); PA(18:1(9Z)/20:4(5Z,7E,11Z,14Z)-OH(9)); PA(18:1(9Z)/20:4(5Z,8Z,10E,14Z)-OH(12S)); PA(18:1(9Z)/20:4(5Z,8Z,11Z,13E)+=O(15)); PA(18:1(9Z)/20:4(5Z,8Z,11Z,13E)-OH(15S)); PA(18:1(9Z)/20:4(5Z,8Z,11Z,14Z)); PA(18:1(9Z)/20:4(5Z,8Z,11Z,14Z)-OH(16R)); PA(18:1(9Z)/20:4(5Z,8Z,11Z,14Z)-OH(17)); PA(18:1(9Z)/20:4(5Z,8Z,11Z,14Z)-OH(18R)); PA(18:1(9Z)/20:4(5Z,8Z,11Z,14Z)-OH(19S)); PA(18:1(9Z)/20:4(5Z,8Z,11Z,14Z)-OH(20)); PA(18:1(9Z)/20:4(6E,8Z,11Z,13E)-2OH(5S,15S)); PA(18:1(9Z)/20:4(6E,8Z,11Z,14Z)+=O(5)); PA(18:1(9Z)/20:4(6E,8Z,11Z,14Z)-OH(5S)); PA(18:1(9Z)/20:4(6Z,8E,10E,14Z)-2OH(5S,12R)); PA(18:1(9Z)/20:4(7E,9E,11Z,13E)-3OH(5S,6R,15S)); PA(18:1(9Z)/20:4(8Z,11Z,14Z,17Z)); PA(18:1(9Z)/20:4(8Z,11Z,14Z,17Z)-2OH(5S,6R)); PA(18:1(9Z)/20:5(5Z,8Z,10E,14Z,17Z)-OH(12)); PA(18:1(9Z)/20:5(5Z,8Z,11Z,14Z,16E)-OH(18)); PA(18:1(9Z)/20:5(5Z,8Z,11Z,14Z,16E)-OH(18R)); PA(18:1(9Z)/20:5(5Z,8Z,11Z,14Z,17Z)); PA(18:1(9Z)/20:5(6E,8Z,11Z,14Z,17Z)-OH(5)); PA(18:1(9Z)/20:5(7Z,9Z,11E,13E,17Z)-3OH(5,6,15)); PA(18:1(9Z)/22:0); PA(18:1(9Z)/22:1(13Z)); PA(18:1(9Z)/22:2(13Z,16Z)); PA(18:1(9Z)/22:4(7Z,10Z,13Z,16Z)); PA(18:1(9Z)/22:5(4Z,7Z,10Z,13Z,16Z)); PA(18:1(9Z)/22:5(4Z,7Z,10Z,13Z,19Z)-O(16,17)); PA(18:1(9Z)/22:5(7Z,10Z,13Z,16Z,19Z)); PA(18:1(9Z)/22:6(4Z,7Z,10Z,12E,16Z,19Z)-OH(14)); PA(18:1(9Z)/22:6(4Z,7Z,10Z,13E,15E,19Z)-OH(17)); PA(18:1(9Z)/22:6(4Z,7Z,10Z,13Z,16Z,19Z)); PA(18:1(9Z)/22:6(4Z,7Z,11E,13Z,15E,19Z)-2OH(10S,17)); PA(18:1(9Z)/22:6(4Z,8Z,10Z,13Z,16Z,19Z)-OH(7)); PA(18:1(9Z)/22:6(5Z,7Z,10Z,13Z,16Z,19Z)-OH(4)); PA(18:1(9Z)/22:6(5Z,8E,10Z,13Z,15E,19Z)-2OH(7S, 17S)); PA(18:1(9Z)/24:0); PA(18:1(9Z)/24:1(15Z)); PA(18:1(9Z)/5-iso PGF2VI); PA(18:1(9Z)/6 keto-PGF1alpha); PA(18:1(9Z)/LTE4); PA(18:1(9Z)/PGD1); PA(18:1(9Z)/PGD2); PA(18:1(9Z)/PGE1); PA(18:1(9Z)/PGE2); PA(18:1(9Z)/PGF1alpha); PA(18:1(9Z)/PGF2alpha); PA(18:1(9Z)/PGJ2); PA(18:1(9Z)/TXB2); PA(18:2(10E,12Z)+=O(9)/10:0); PA(18:2(10E,12Z)+=O(9)/12:0); PA(18:2(10E,12Z)+=O(9)/13:0); PA(18:2(10E,12Z)+=O(9)/14:0); PA(18:2(10E,12Z)+=O(9)/14:1(9Z)); PA(18:2(10E,12Z)+=O(9)/15:0); PA(18:2(10E,12Z)+=O(9)/16:0); PA(18:2(10E,12Z)+=O(9)/16:1(9Z)); PA(18:2(10E,12Z)+=O(9)/17:0); PA(18:2(10E,12Z)+=O(9)/18:0); PA(18:2(10E,12Z)+=O(9)/18:1(11Z)); PA(18:2(10E,12Z)+=O(9)/18:1(9Z)); PA(18:2(10E,12Z)+=O(9)/18:2(9Z,11Z)); PA(18:2(10E,12Z)+=O(9)/18:2(9Z,12Z)); PA(18:2(10E,12Z)+=O(9)/18:3(6Z,9Z,12Z)); PA(18:2(10E,12Z)+=O(9)/18:3(9Z,12Z,15Z)); PA(18:2(10E,12Z)+=O(9)/18:4(6Z,9Z,12Z,15Z)); PA(18:2(10E,12Z)+=O(9)/19:0); PA(18:2(10E,12Z)+=O(9)/19:2(10Z,13Z)); PA(18:2(10E,12Z)+=O(9)/20:0); PA(18:2(10E,12Z)+=O(9)/20:1(11Z)); PA(18:2(10E,12Z)+=O(9)/20:2(11Z,14Z)); PA(18:2(10E,12Z)+=O(9)/20:3(5Z,8Z,11Z)); PA(18:2(10E,12Z)+=O(9)/20:3(8Z,11Z,14Z)); PA(18:2(10E,12Z)+=O(9)/20:4(5Z,8Z,11Z,14Z)); PA(18:2(10E,12Z)+=O(9)/20:4(8Z,11Z,14Z,17Z)); PA(18:2(10E,12Z)+=O(9)/20:5(5Z,8Z,11Z,14Z,17Z)); PA(18:2(10E,12Z)+=O(9)/21:0); PA(18:2(10E,12Z)+=O(9)/22:0); PA(18:2(10E,12Z)+=O(9)/22:1(13Z)); PA(18:2(10E,12Z)+=O(9)/22:2(13Z,16Z)); PA(18:2(10E,12Z)+=O(9)/22:4(7Z,10Z,13Z,16Z)); PA(18:2(10E,12Z)+=O(9)/22:5(4Z,7Z,10Z,13Z,16Z)); PA(18:2(10E,12Z)+=O(9)/22:5(7Z,10Z,13Z,16Z,19Z)); PA(18:2(10E,12Z)+=O(9)/22:6(4Z,7Z,10Z,13Z,16Z,19Z)); PA(18:2(10E,12Z)+=O(9)/24:0); PA(18:2(10E,12Z)+=O(9)/24:1(15Z)); PA(18:2(10E,12Z)+=O(9)/2:0); PA(18:2(10E,12Z)+=O(9)/8:0); PA(18:2(10E,12Z)+=O(9)/a-13:0); PA(18:2(10E,12Z)+=O(9)/a-15:0); PA(18:2(10E,12Z)+=O(9)/a-17:0); PA(18:2(10E,12Z)+=O(9)/a-21:0); PA(18:2(10E,12Z)+=O(9)/a-25:0); PA(18:2(10E,12Z)+=O(9)/i-12:0); PA(18:2(10E,12Z)+=O(9)/i-13:0); PA(18:2(10E,12Z)+=O(9)/i-14:0); PA(18:2(10E,12Z)+=O(9)/i-15:0); PA(18:2(10E,12Z)+=O(9)/i-16:0); PA(18:2(10E,12Z)+=O(9)/i-17:0); PA(18:2(10E,12Z)+=O(9)/i-18:0); PA(18:2(10E,12Z)+=O(9)/i-19:0); PA(18:2(10E,12Z)+=O(9)/i-20:0); PA(18:2(10E,12Z)+=O(9)/i-21:0); PA(18:2(10E,12Z)+=O(9)/i-22:0); PA(18:2(10E,12Z)+=O(9)/i-24:0); PA(18:2(10E,12Z)+=O(9)/P-16:0); PA(18:2(9Z,11E)+=O(13)/10:0); PA(18:2(9Z,11E)+=O(13)/12:0); PA(18:2(9Z,11E)+=O(13)/13:0); PA(18:2(9Z,11E)+=O(13)/14:0); PA(18:2(9Z,11E)+=O(13)/14:1(9Z)); PA(18:2(9Z,11E)+=O(13)/15:0); PA(18:2(9Z,11E)+=O(13)/16:0); PA(18:2(9Z,11E)+=O(13)/16:1(9Z)); PA(18:2(9Z,11E)+=O(13)/17:0); PA(18:2(9Z,11E)+=O(13)/18:0); PA(18:2(9Z,11E)+=O(13)/18:1(11Z)); PA(18:2(9Z,11E)+=O(13)/18:1(9Z)); PA(18:2(9Z,11E)+=O(13)/18:2(9Z,11Z)); PA(18:2(9Z,11E)+=O(13)/18:2(9Z,12Z)); PA(18:2(9Z,11E)+=O(13)/18:3(6Z,9Z,12Z)); PA(18:2(9Z,11E)+=O(13)/18:3(9Z,12Z,15Z)); PA(18:2(9Z,11E)+=O(13)/18:4(6Z,9Z,12Z,15Z)); PA(18:2(9Z,11E)+=O(13)/19:0); PA(18:2(9Z,11E)+=O(13)/19:2(10Z,13Z)); PA(18:2(9Z,11E)+=O(13)/20:0); PA(18:2(9Z,11E)+=O(13)/20:1(11Z)); PA(18:2(9Z,11E)+=O(13)/20:2(11Z,14Z)); PA(18:2(9Z,11E)+=O(13)/20:3(5Z,8Z,11Z)); PA(18:2(9Z,11E)+=O(13)/20:3(8Z,11Z,14Z)); PA(18:2(9Z,11E)+=O(13)/20:4(5Z,8Z,11Z,14Z)); PA(18:2(9Z,11E)+=O(13)/20:4(8Z,11Z,14Z,17Z)); PA(18:2(9Z,11E)+=O(13)/20:5(5Z,8Z,11Z,14Z,17Z)); PA(18:2(9Z,11E)+=O(13)/21:0); PA(18:2(9Z,11E)+=O(13)/22:0); PA(18:2(9Z,11E)+=O(13)/22:1(13Z)); PA(18:2(9Z,11E)+=O(13)/22:2(13Z,16Z)); PA(18:2(9Z,11E)+=O(13)/22:4(7Z,10Z,13Z,16Z)); PA(18:2(9Z,11E)+=O(13)/22:5(4Z,7Z,10Z,13Z,16Z)); PA(18:2(9Z,11E)+=O(13)/22:5(7Z,10Z,13Z,16Z,19Z)); PA(18:2(9Z,11E)+=O(13)/22:6(4Z,7Z,10Z,13Z,16Z,19Z)); PA(18:2(9Z,11E)+=O(13)/24:0); PA(18:2(9Z,11E)+=O(13)/24:1(15Z)); PA(18:2(9Z,11E)+=O(13)/2:0); PA(18:2(9Z,11E)+=O(13)/8:0); PA(18:2(9Z,11E)+=O(13)/a-13:0); PA(18:2(9Z,11E)+=O(13)/a-15:0); PA(18:2(9Z,11E)+=O(13)/a-17:0); PA(18:2(9Z,11E)+=O(13)/a-21:0); PA(18:2(9Z,11E)+=O(13)/a-25:0); PA(18:2(9Z,11E)+=O(13)/i-12:0); PA(18:2(9Z,11E)+=O(13)/i-13:0); PA(18:2(9Z,11E)+=O(13)/i-14:0); PA(18:2(9Z,11E)+=O(13)/i-15:0); PA(18:2(9Z,11E)+=O(13)/i-16:0); PA(18:2(9Z,11E)+=O(13)/i-17:0); PA(18:2(9Z,11E)+=O(13)/i-18:0); PA(18:2(9Z,11E)+=O(13)/i-19:0); PA(18:2(9Z,11E)+=O(13)/i-20:0); PA(18:2(9Z,11E)+=O(13)/i-21:0); PA(18:2(9Z,11E)+=O(13)/i-22:0); PA(18:2(9Z,11E)+=O(13)/i-24:0); PA(18:2(9Z,11E)+=O(13)/P-16:0); PA(18:2(9Z,11Z)/18:1(12Z)-2OH(9,10)); PA(18:2(9Z,11Z)/18:1(12Z)-O(9S,10R)); PA(18:2(9Z,11Z)/18:1(9Z)-O(12,13)); PA(18:2(9Z,11Z)/18:2(10E,12Z)+=O(9)); PA(18:2(9Z,11Z)/18:2(9Z,11E)+=O(13)); PA(18:2(9Z,11Z)/18:3(10,12,15)-OH(9)); PA(18:2(9Z,11Z)/18:3(9,11,15)-OH(13)); PA(18:2(9Z,11Z)/20:3(5Z,11Z,14Z)-O(8,9)); PA(18:2(9Z,11Z)/20:3(5Z,8Z,11Z)-O(14R,15S)); PA(18:2(9Z,11Z)/20:3(5Z,8Z,14Z)-O(11S,12R)); PA(18:2(9Z,11Z)/20:3(6,8,11)-OH(5)); PA(18:2(9Z,11Z)/20:3(8Z,11Z,14Z)-2OH(5,6)); PA(18:2(9Z,11Z)/20:3(8Z,11Z,14Z)-O(5,6)); PA(18:2(9Z,11Z)/20:4(5E,8Z,12Z,14Z)-OH(11R)); PA(18:2(9Z,11Z)/20:4(5Z,7E,11Z,14Z)-OH(9)); PA(18:2(9Z,11Z)/20:4(5Z,8Z,10E,14Z)-OH(12S)); PA(18:2(9Z,11Z)/20:4(5Z,8Z,11Z,13E)+=O(15)); PA(18:2(9Z,11Z)/20:4(5Z,8Z,11Z,13E)-OH(15S)); PA(18:2(9Z,11Z)/20:4(5Z,8Z,11Z,14Z)-OH(16R)); PA(18:2(9Z,11Z)/20:4(5Z,8Z,11Z,14Z)-OH(17)); PA(18:2(9Z,11Z)/20:4(5Z,8Z,11Z,14Z)-OH(18R)); PA(18:2(9Z,11Z)/20:4(5Z,8Z,11Z,14Z)-OH(19S)); PA(18:2(9Z,11Z)/20:4(5Z,8Z,11Z,14Z)-OH(20)); PA(18:2(9Z,11Z)/20:4(6E,8Z,11Z,13E)-2OH(5S,15S)); PA(18:2(9Z,11Z)/20:4(6E,8Z,11Z,14Z)+=O(5)); PA(18:2(9Z,11Z)/20:4(6E,8Z,11Z,14Z)-OH(5S)); PA(18:2(9Z,11Z)/20:4(6Z,8E,10E,14Z)-2OH(5S,12R)); PA(18:2(9Z,11Z)/20:4(7E,9E,11Z,13E)-3OH(5S,6R,15S)); PA(18:2(9Z,11Z)/20:4(8Z,11Z,14Z,17Z)-2OH(5S,6R)); PA(18:2(9Z,11Z)/20:5(5Z,8Z,10E,14Z,17Z)-OH(12)); PA(18:2(9Z,11Z)/20:5(5Z,8Z,11Z,14Z,16E)-OH(18)); PA(18:2(9Z,11Z)/20:5(5Z,8Z,11Z,14Z,16E)-OH(18R)); PA(18:2(9Z,11Z)/20:5(6E,8Z,11Z,14Z,17Z)-OH(5)); PA(18:2(9Z,11Z)/20:5(7Z,9Z,11E,13E,17Z)-3OH(5,6,15)); PA(18:2(9Z,11Z)/22:5(4Z,7Z,10Z,13Z,19Z)-O(16,17)); PA(18:2(9Z,11Z)/22:6(4Z,7Z,10Z,12E,16Z,19Z)-OH(14)); PA(18:2(9Z,11Z)/22:6(4Z,7Z,10Z,13E,15E,19Z)-OH(17)); PA(18:2(9Z,11Z)/22:6(4Z,7Z,11E,13Z,15E,19Z)-2OH(10S,17)); PA(18:2(9Z,11Z)/22:6(4Z,8Z,10Z,13Z,16Z,19Z)-OH(7)); PA(18:2(9Z,11Z)/22:6(5Z,7Z,10Z,13Z,16Z,19Z)-OH(4)); PA(18:2(9Z,11Z)/22:6(5Z,8E,10Z,13Z,15E,19Z)-2OH(7S, 17S)); PA(18:2(9Z,11Z)/5-iso PGF2VI); PA(18:2(9Z,11Z)/6 keto-PGF1alpha); PA(18:2(9Z,11Z)/LTE4); PA(18:2(9Z,11Z)/PGD1); PA(18:2(9Z,11Z)/PGD2); PA(18:2(9Z,11Z)/PGE1); PA(18:2(9Z,11Z)/PGE2); PA(18:2(9Z,11Z)/PGF1alpha); PA(18:2(9Z,11Z)/PGF2alpha); PA(18:2(9Z,11Z)/PGJ2); PA(18:2(9Z,11Z)/TXB2); PA(18:2(9Z,12Z)/14:0); PA(18:2(9Z,12Z)/14:1(9Z)); PA(18:2(9Z,12Z)/15:0); PA(18:2(9Z,12Z)/16:0); PA(18:2(9Z,12Z)/16:1(9Z)); PA(18:2(9Z,12Z)/18:0); PA(18:2(9Z,12Z)/18:1(11Z)); PA(18:2(9Z,12Z)/18:1(12Z)-2OH(9,10)); PA(18:2(9Z,12Z)/18:1(12Z)-O(9S,10R)); PA(18:2(9Z,12Z)/18:1(9Z)); PA(18:2(9Z,12Z)/18:1(9Z)-O(12,13)); PA(18:2(9Z,12Z)/18:2(10E,12Z)+=O(9)); PA(18:2(9Z,12Z)/18:2(9Z,11E)+=O(13)); PA(18:2(9Z,12Z)/18:2(9Z,12Z)); PA(18:2(9Z,12Z)/18:3(10,12,15)-OH(9)); PA(18:2(9Z,12Z)/18:3(6Z,9Z,12Z)); PA(18:2(9Z,12Z)/18:3(9,11,15)-OH(13)); PA(18:2(9Z,12Z)/18:3(9Z,12Z,15Z)); PA(18:2(9Z,12Z)/18:4(6Z,9Z,12Z,15Z)); PA(18:2(9Z,12Z)/20:0); PA(18:2(9Z,12Z)/20:1(11Z)); PA(18:2(9Z,12Z)/20:2(11Z,14Z)); PA(18:2(9Z,12Z)/20:3(5Z,11Z,14Z)-O(8,9)); PA(18:2(9Z,12Z)/20:3(5Z,8Z,11Z)); PA(18:2(9Z,12Z)/20:3(5Z,8Z,11Z)-O(14R,15S)); PA(18:2(9Z,12Z)/20:3(5Z,8Z,14Z)-O(11S,12R)); PA(18:2(9Z,12Z)/20:3(6,8,11)-OH(5)); PA(18:2(9Z,12Z)/20:3(8Z,11Z,14Z)); PA(18:2(9Z,12Z)/20:3(8Z,11Z,14Z)-2OH(5,6)); PA(18:2(9Z,12Z)/20:3(8Z,11Z,14Z)-O(5,6)); PA(18:2(9Z,12Z)/20:4(5E,8Z,12Z,14Z)-OH(11R)); PA(18:2(9Z,12Z)/20:4(5Z,7E,11Z,14Z)-OH(9)); PA(18:2(9Z,12Z)/20:4(5Z,8Z,10E,14Z)-OH(12S)); PA(18:2(9Z,12Z)/20:4(5Z,8Z,11Z,13E)+=O(15)); PA(18:2(9Z,12Z)/20:4(5Z,8Z,11Z,13E)-OH(15S)); PA(18:2(9Z,12Z)/20:4(5Z,8Z,11Z,14Z)); PA(18:2(9Z,12Z)/20:4(5Z,8Z,11Z,14Z)-OH(16R)); PA(18:2(9Z,12Z)/20:4(5Z,8Z,11Z,14Z)-OH(17)); PA(18:2(9Z,12Z)/20:4(5Z,8Z,11Z,14Z)-OH(18R)); PA(18:2(9Z,12Z)/20:4(5Z,8Z,11Z,14Z)-OH(19S)); PA(18:2(9Z,12Z)/20:4(5Z,8Z,11Z,14Z)-OH(20)); PA(18:2(9Z,12Z)/20:4(6E,8Z,11Z,13E)-2OH(5S,15S)); PA(18:2(9Z,12Z)/20:4(6E,8Z,11Z,14Z)+=O(5)); PA(18:2(9Z,12Z)/20:4(6E,8Z,11Z,14Z)-OH(5S)); PA(18:2(9Z,12Z)/20:4(6Z,8E,10E,14Z)-2OH(5S,12R)); PA(18:2(9Z,12Z)/20:4(7E,9E,11Z,13E)-3OH(5S,6R,15S)); PA(18:2(9Z,12Z)/20:4(8Z,11Z,14Z,17Z)); PA(18:2(9Z,12Z)/20:4(8Z,11Z,14Z,17Z)-2OH(5S,6R)); PA(18:2(9Z,12Z)/20:5(5Z,8Z,10E,14Z,17Z)-OH(12)); PA(18:2(9Z,12Z)/20:5(5Z,8Z,11Z,14Z,16E)-OH(18)); PA(18:2(9Z,12Z)/20:5(5Z,8Z,11Z,14Z,16E)-OH(18R)); PA(18:2(9Z,12Z)/20:5(5Z,8Z,11Z,14Z,17Z)); PA(18:2(9Z,12Z)/20:5(6E,8Z,11Z,14Z,17Z)-OH(5)); PA(18:2(9Z,12Z)/20:5(7Z,9Z,11E,13E,17Z)-3OH(5,6,15)); PA(18:2(9Z,12Z)/22:0); PA(18:2(9Z,12Z)/22:1(13Z)); PA(18:2(9Z,12Z)/22:2(13Z,16Z)); PA(18:2(9Z,12Z)/22:4(7Z,10Z,13Z,16Z)); PA(18:2(9Z,12Z)/22:5(4Z,7Z,10Z,13Z,16Z)); PA(18:2(9Z,12Z)/22:5(4Z,7Z,10Z,13Z,19Z)-O(16,17)); PA(18:2(9Z,12Z)/22:5(7Z,10Z,13Z,16Z,19Z)); PA(18:2(9Z,12Z)/22:6(4Z,7Z,10Z,12E,16Z,19Z)-OH(14)); PA(18:2(9Z,12Z)/22:6(4Z,7Z,10Z,13E,15E,19Z)-OH(17)); PA(18:2(9Z,12Z)/22:6(4Z,7Z,10Z,13Z,16Z,19Z)); PA(18:2(9Z,12Z)/22:6(4Z,7Z,11E,13Z,15E,19Z)-2OH(10S,17)); PA(18:2(9Z,12Z)/22:6(4Z,8Z,10Z,13Z,16Z,19Z)-OH(7)); PA(18:2(9Z,12Z)/22:6(5Z,7Z,10Z,13Z,16Z,19Z)-OH(4)); PA(18:2(9Z,12Z)/22:6(5Z,8E,10Z,13Z,15E,19Z)-2OH(7S, 17S)); PA(18:2(9Z,12Z)/24:0); PA(18:2(9Z,12Z)/24:1(15Z)); PA(18:2(9Z,12Z)/5-iso PGF2VI); PA(18:2(9Z,12Z)/6 keto-PGF1alpha); PA(18:2(9Z,12Z)/LTE4); PA(18:2(9Z,12Z)/PGD1); PA(18:2(9Z,12Z)/PGD2); PA(18:2(9Z,12Z)/PGE1); PA(18:2(9Z,12Z)/PGE2); PA(18:2(9Z,12Z)/PGF1alpha); PA(18:2(9Z,12Z)/PGF2alpha); PA(18:2(9Z,12Z)/PGJ2); PA(18:2(9Z,12Z)/TXB2); PA(18:3(10,12,15)-OH(9)/10:0); PA(18:3(10,12,15)-OH(9)/12:0); PA(18:3(10,12,15)-OH(9)/13:0); PA(18:3(10,12,15)-OH(9)/14:0); PA(18:3(10,12,15)-OH(9)/14:1(9Z)); PA(18:3(10,12,15)-OH(9)/15:0); PA(18:3(10,12,15)-OH(9)/16:0); PA(18:3(10,12,15)-OH(9)/16:1(9Z)); PA(18:3(10,12,15)-OH(9)/17:0); PA(18:3(10,12,15)-OH(9)/18:0); PA(18:3(10,12,15)-OH(9)/18:1(11Z)); PA(18:3(10,12,15)-OH(9)/18:1(9Z)); PA(18:3(10,12,15)-OH(9)/18:2(9Z,11Z)); PA(18:3(10,12,15)-OH(9)/18:2(9Z,12Z)); PA(18:3(10,12,15)-OH(9)/18:3(6Z,9Z,12Z)); PA(18:3(10,12,15)-OH(9)/18:3(9Z,12Z,15Z)); PA(18:3(10,12,15)-OH(9)/18:4(6Z,9Z,12Z,15Z)); PA(18:3(10,12,15)-OH(9)/19:0); PA(18:3(10,12,15)-OH(9)/19:2(10Z,13Z)); PA(18:3(10,12,15)-OH(9)/20:0); PA(18:3(10,12,15)-OH(9)/20:1(11Z)); PA(18:3(10,12,15)-OH(9)/20:2(11Z,14Z)); PA(18:3(10,12,15)-OH(9)/20:3(5Z,8Z,11Z)); PA(18:3(10,12,15)-OH(9)/20:3(8Z,11Z,14Z)); PA(18:3(10,12,15)-OH(9)/20:4(5Z,8Z,11Z,14Z)); PA(18:3(10,12,15)-OH(9)/20:4(8Z,11Z,14Z,17Z)); PA(18:3(10,12,15)-OH(9)/20:5(5Z,8Z,11Z,14Z,17Z)); PA(18:3(10,12,15)-OH(9)/21:0); PA(18:3(10,12,15)-OH(9)/22:0); PA(18:3(10,12,15)-OH(9)/22:1(13Z)); PA(18:3(10,12,15)-OH(9)/22:2(13Z,16Z)); PA(18:3(10,12,15)-OH(9)/22:4(7Z,10Z,13Z,16Z)); PA(18:3(10,12,15)-OH(9)/22:5(4Z,7Z,10Z,13Z,16Z)); PA(18:3(10,12,15)-OH(9)/22:5(7Z,10Z,13Z,16Z,19Z)); PA(18:3(10,12,15)-OH(9)/22:6(4Z,7Z,10Z,13Z,16Z,19Z)); PA(18:3(10,12,15)-OH(9)/24:0); PA(18:3(10,12,15)-OH(9)/24:1(15Z)); PA(18:3(10,12,15)-OH(9)/2:0); PA(18:3(10,12,15)-OH(9)/8:0); PA(18:3(10,12,15)-OH(9)/a-13:0); PA(18:3(10,12,15)-OH(9)/a-15:0); PA(18:3(10,12,15)-OH(9)/a-17:0); PA(18:3(10,12,15)-OH(9)/a-21:0); PA(18:3(10,12,15)-OH(9)/a-25:0); PA(18:3(10,12,15)-OH(9)/i-12:0); PA(18:3(10,12,15)-OH(9)/i-13:0); PA(18:3(10,12,15)-OH(9)/i-14:0); PA(18:3(10,12,15)-OH(9)/i-15:0); PA(18:3(10,12,15)-OH(9)/i-16:0); PA(18:3(10,12,15)-OH(9)/i-17:0); PA(18:3(10,12,15)-OH(9)/i-18:0); PA(18:3(10,12,15)-OH(9)/i-19:0); PA(18:3(10,12,15)-OH(9)/i-20:0); PA(18:3(10,12,15)-OH(9)/i-21:0); PA(18:3(10,12,15)-OH(9)/i-22:0); PA(18:3(10,12,15)-OH(9)/i-24:0); PA(18:3(10,12,15)-OH(9)/P-16:0); PA(18:3(6Z,9Z,12Z)/14:0); PA(18:3(6Z,9Z,12Z)/14:1(9Z)); PA(18:3(6Z,9Z,12Z)/15:0); PA(18:3(6Z,9Z,12Z)/16:0); PA(18:3(6Z,9Z,12Z)/16:1(9Z)); PA(18:3(6Z,9Z,12Z)/18:0); PA(18:3(6Z,9Z,12Z)/18:1(11Z)); PA(18:3(6Z,9Z,12Z)/18:1(12Z)-2OH(9,10)); PA(18:3(6Z,9Z,12Z)/18:1(12Z)-O(9S,10R)); PA(18:3(6Z,9Z,12Z)/18:1(9Z)); PA(18:3(6Z,9Z,12Z)/18:1(9Z)-O(12,13)); PA(18:3(6Z,9Z,12Z)/18:2(10E,12Z)+=O(9)); PA(18:3(6Z,9Z,12Z)/18:2(9Z,11E)+=O(13)); PA(18:3(6Z,9Z,12Z)/18:2(9Z,12Z)); PA(18:3(6Z,9Z,12Z)/18:3(10,12,15)-OH(9)); PA(18:3(6Z,9Z,12Z)/18:3(6Z,9Z,12Z)); PA(18:3(6Z,9Z,12Z)/18:3(9Z,12Z,15Z)); PA(18:3(6Z,9Z,12Z)/18:4(6Z,9Z,12Z,15Z)); PA(18:3(6Z,9Z,12Z)/20:0); PA(18:3(6Z,9Z,12Z)/20:1(11Z)); PA(18:3(6Z,9Z,12Z)/20:2(11Z,14Z)); PA(18:3(6Z,9Z,12Z)/20:3(5Z,11Z,14Z)-O(8,9)); PA(18:3(6Z,9Z,12Z)/20:3(5Z,8Z,11Z)); PA(18:3(6Z,9Z,12Z)/20:3(5Z,8Z,11Z)-O(14R,15S)); PA(18:3(6Z,9Z,12Z)/20:3(5Z,8Z,14Z)-O(11S,12R)); PA(18:3(6Z,9Z,12Z)/20:3(6,8,11)-OH(5)); PA(18:3(6Z,9Z,12Z)/20:3(8Z,11Z,14Z)); PA(18:3(6Z,9Z,12Z)/20:3(8Z,11Z,14Z)-2OH(5,6)); PA(18:3(6Z,9Z,12Z)/20:3(8Z,11Z,14Z)-O(5,6)); PA(18:3(6Z,9Z,12Z)/20:4(5E,8Z,12Z,14Z)-OH(11R)); PA(18:3(6Z,9Z,12Z)/20:4(5Z,7E,11Z,14Z)-OH(9)); PA(18:3(6Z,9Z,12Z)/20:4(5Z,8Z,10E,14Z)-OH(12S)); PA(18:3(6Z,9Z,12Z)/20:4(5Z,8Z,11Z,13E)+=O(15)); PA(18:3(6Z,9Z,12Z)/20:4(5Z,8Z,11Z,13E)-OH(15S)); PA(18:3(6Z,9Z,12Z)/20:4(5Z,8Z,11Z,14Z)); PA(18:3(6Z,9Z,12Z)/20:4(5Z,8Z,11Z,14Z)-OH(16R)); PA(18:3(6Z,9Z,12Z)/20:4(5Z,8Z,11Z,14Z)-OH(17)); PA(18:3(6Z,9Z,12Z)/20:4(5Z,8Z,11Z,14Z)-OH(18R)); PA(18:3(6Z,9Z,12Z)/20:4(5Z,8Z,11Z,14Z)-OH(19S)); PA(18:3(6Z,9Z,12Z)/20:4(5Z,8Z,11Z,14Z)-OH(20)); PA(18:3(6Z,9Z,12Z)/20:4(6E,8Z,11Z,13E)-2OH(5S,15S)); PA(18:3(6Z,9Z,12Z)/20:4(6E,8Z,11Z,14Z)+=O(5)); PA(18:3(6Z,9Z,12Z)/20:4(6E,8Z,11Z,14Z)-OH(5S)); PA(18:3(6Z,9Z,12Z)/20:4(6Z,8E,10E,14Z)-2OH(5S,12R)); PA(18:3(6Z,9Z,12Z)/20:4(7E,9E,11Z,13E)-3OH(5S,6R,15S)); PA(18:3(6Z,9Z,12Z)/20:4(8Z,11Z,14Z,17Z)); PA(18:3(6Z,9Z,12Z)/20:4(8Z,11Z,14Z,17Z)-2OH(5S,6R)); PA(18:3(6Z,9Z,12Z)/20:5(5Z,8Z,10E,14Z,17Z)-OH(12)); PA(18:3(6Z,9Z,12Z)/20:5(5Z,8Z,11Z,14Z,16E)-OH(18)); PA(18:3(6Z,9Z,12Z)/20:5(5Z,8Z,11Z,14Z,16E)-OH(18R)); PA(18:3(6Z,9Z,12Z)/20:5(5Z,8Z,11Z,14Z,17Z)); PA(18:3(6Z,9Z,12Z)/20:5(6E,8Z,11Z,14Z,17Z)-OH(5)); PA(18:3(6Z,9Z,12Z)/20:5(7Z,9Z,11E,13E,17Z)-3OH(5,6,15)); PA(18:3(6Z,9Z,12Z)/22:0); PA(18:3(6Z,9Z,12Z)/22:1(13Z)); PA(18:3(6Z,9Z,12Z)/22:2(13Z,16Z)); PA(18:3(6Z,9Z,12Z)/22:4(7Z,10Z,13Z,16Z)); PA(18:3(6Z,9Z,12Z)/22:5(4Z,7Z,10Z,13Z,16Z)); PA(18:3(6Z,9Z,12Z)/22:5(4Z,7Z,10Z,13Z,19Z)-O(16,17)); PA(18:3(6Z,9Z,12Z)/22:5(7Z,10Z,13Z,16Z,19Z)); PA(18:3(6Z,9Z,12Z)/22:6(4Z,7Z,10Z,12E,16Z,19Z)-OH(14)); PA(18:3(6Z,9Z,12Z)/22:6(4Z,7Z,10Z,13E,15E,19Z)-OH(17)); PA(18:3(6Z,9Z,12Z)/22:6(4Z,7Z,10Z,13Z,16Z,19Z)); PA(18:3(6Z,9Z,12Z)/22:6(4Z,7Z,11E,13Z,15E,19Z)-2OH(10S,17)); PA(18:3(6Z,9Z,12Z)/22:6(4Z,8Z,10Z,13Z,16Z,19Z)-OH(7)); PA(18:3(6Z,9Z,12Z)/22:6(5Z,7Z,10Z,13Z,16Z,19Z)-OH(4)); PA(18:3(6Z,9Z,12Z)/22:6(5Z,8E,10Z,13Z,15E,19Z)-2OH(7S, 17S)); PA(18:3(6Z,9Z,12Z)/24:0); PA(18:3(6Z,9Z,12Z)/24:1(15Z)); PA(18:3(6Z,9Z,12Z)/5-iso PGF2VI); PA(18:3(6Z,9Z,12Z)/6 keto-PGF1alpha); PA(18:3(6Z,9Z,12Z)/LTE4); PA(18:3(6Z,9Z,12Z)/PGD1); PA(18:3(6Z,9Z,12Z)/PGD2); PA(18:3(6Z,9Z,12Z)/PGE1); PA(18:3(6Z,9Z,12Z)/PGE2); PA(18:3(6Z,9Z,12Z)/PGF1alpha); PA(18:3(6Z,9Z,12Z)/PGF2alpha); PA(18:3(6Z,9Z,12Z)/PGJ2); PA(18:3(6Z,9Z,12Z)/TXB2); PA(18:3(9,11,15)-OH(13)/10:0); PA(18:3(9,11,15)-OH(13)/12:0); PA(18:3(9,11,15)-OH(13)/13:0); PA(18:3(9,11,15)-OH(13)/14:0); PA(18:3(9,11,15)-OH(13)/14:1(9Z)); PA(18:3(9,11,15)-OH(13)/15:0); PA(18:3(9,11,15)-OH(13)/16:0); PA(18:3(9,11,15)-OH(13)/16:1(9Z)); PA(18:3(9,11,15)-OH(13)/17:0); PA(18:3(9,11,15)-OH(13)/18:0); PA(18:3(9,11,15)-OH(13)/18:1(11Z)); PA(18:3(9,11,15)-OH(13)/18:1(9Z)); PA(18:3(9,11,15)-OH(13)/18:2(9Z,11Z)); PA(18:3(9,11,15)-OH(13)/18:2(9Z,12Z)); PA(18:3(9,11,15)-OH(13)/18:3(6Z,9Z,12Z)); PA(18:3(9,11,15)-OH(13)/18:3(9Z,12Z,15Z)); PA(18:3(9,11,15)-OH(13)/18:4(6Z,9Z,12Z,15Z)); PA(18:3(9,11,15)-OH(13)/19:0); PA(18:3(9,11,15)-OH(13)/19:2(10Z,13Z)); PA(18:3(9,11,15)-OH(13)/20:0); PA(18:3(9,11,15)-OH(13)/20:1(11Z)); PA(18:3(9,11,15)-OH(13)/20:2(11Z,14Z)); PA(18:3(9,11,15)-OH(13)/20:3(5Z,8Z,11Z)); PA(18:3(9,11,15)-OH(13)/20:3(8Z,11Z,14Z)); PA(18:3(9,11,15)-OH(13)/20:4(5Z,8Z,11Z,14Z)); PA(18:3(9,11,15)-OH(13)/20:4(8Z,11Z,14Z,17Z)); PA(18:3(9,11,15)-OH(13)/20:5(5Z,8Z,11Z,14Z,17Z)); PA(18:3(9,11,15)-OH(13)/21:0); PA(18:3(9,11,15)-OH(13)/22:0); PA(18:3(9,11,15)-OH(13)/22:1(13Z)); PA(18:3(9,11,15)-OH(13)/22:2(13Z,16Z)); PA(18:3(9,11,15)-OH(13)/22:4(7Z,10Z,13Z,16Z)); PA(18:3(9,11,15)-OH(13)/22:5(4Z,7Z,10Z,13Z,16Z)); PA(18:3(9,11,15)-OH(13)/22:5(7Z,10Z,13Z,16Z,19Z)); PA(18:3(9,11,15)-OH(13)/22:6(4Z,7Z,10Z,13Z,16Z,19Z)); PA(18:3(9,11,15)-OH(13)/24:0); PA(18:3(9,11,15)-OH(13)/24:1(15Z)); PA(18:3(9,11,15)-OH(13)/2:0); PA(18:3(9,11,15)-OH(13)/8:0); PA(18:3(9,11,15)-OH(13)/a-13:0); PA(18:3(9,11,15)-OH(13)/a-15:0); PA(18:3(9,11,15)-OH(13)/a-17:0); PA(18:3(9,11,15)-OH(13)/a-21:0); PA(18:3(9,11,15)-OH(13)/a-25:0); PA(18:3(9,11,15)-OH(13)/i-12:0); PA(18:3(9,11,15)-OH(13)/i-13:0); PA(18:3(9,11,15)-OH(13)/i-14:0); PA(18:3(9,11,15)-OH(13)/i-15:0); PA(18:3(9,11,15)-OH(13)/i-16:0); PA(18:3(9,11,15)-OH(13)/i-17:0); PA(18:3(9,11,15)-OH(13)/i-18:0); PA(18:3(9,11,15)-OH(13)/i-19:0); PA(18:3(9,11,15)-OH(13)/i-20:0); PA(18:3(9,11,15)-OH(13)/i-21:0); PA(18:3(9,11,15)-OH(13)/i-22:0); PA(18:3(9,11,15)-OH(13)/i-24:0); PA(18:3(9,11,15)-OH(13)/P-16:0); PA(18:3(9Z,12Z,15Z)/14:0); PA(18:3(9Z,12Z,15Z)/14:1(9Z)); PA(18:3(9Z,12Z,15Z)/15:0); PA(18:3(9Z,12Z,15Z)/16:0); PA(18:3(9Z,12Z,15Z)/16:1(9Z)); PA(18:3(9Z,12Z,15Z)/18:0); PA(18:3(9Z,12Z,15Z)/18:1(11Z)); PA(18:3(9Z,12Z,15Z)/18:1(12Z)-2OH(9,10)); PA(18:3(9Z,12Z,15Z)/18:1(12Z)-O(9S,10R)); PA(18:3(9Z,12Z,15Z)/18:1(9Z)); PA(18:3(9Z,12Z,15Z)/18:1(9Z)-O(12,13)); PA(18:3(9Z,12Z,15Z)/18:2(10E,12Z)+=O(9)); PA(18:3(9Z,12Z,15Z)/18:2(9Z,11E)+=O(13)); PA(18:3(9Z,12Z,15Z)/18:2(9Z,12Z)); PA(18:3(9Z,12Z,15Z)/18:3(10,12,15)-OH(9)); PA(18:3(9Z,12Z,15Z)/18:3(6Z,9Z,12Z)); PA(18:3(9Z,12Z,15Z)/18:3(9,11,15)-OH(13)); PA(18:3(9Z,12Z,15Z)/18:3(9Z,12Z,15Z)); PA(18:3(9Z,12Z,15Z)/18:4(6Z,9Z,12Z,15Z))

Protein: Diacylglycerol kinase theta (gene DGKQ, UniProt P52824, HMDBP00220, locus 4p16.3); also called DAG kinase theta, DGK-theta, Diglyceride kinase theta (part 4 of 13)